AGORA2 Blautia torques ERR1022404: genome-scale metabolic model of Blautia torques ERR1022404 (version 2.01)
AGORA2 reconstructs the metabolism of human-associated microbes: drafts from KBase/ModelSEED refined with the DEMETER pipeline (Heinken et al. 2023, PMID 36658342).

The model has 1255 reactions, 1088 metabolites and 1333 genes. Metabolites by compartment: cytosol 929, extracellular space 159.

Subsystems (reactions, genes):
- Glycerophospholipid metabolism: 179, 39
- Exchange/demand reaction: 172, 246
- Transport, extracellular: 155, 188
- Fatty acid synthesis: 105, 21
- Nucleotide interconversion: 50, 63
- Cell wall biosynthesis: 29, 34
- Glycolysis/gluconeogenesis: 28, 57
- Vitamin B12 metabolism: 25, 26
- Valine, leucine, and isoleucine metabolism: 23, 32
- Folate metabolism: 21, 22
- Pyruvate metabolism: 19, 38
- Starch and sucrose metabolism: 19, 26
- Methionine and cysteine metabolism: 18, 33
- Peptide metabolism: 18, 5
- NAD metabolism: 17, 23
- Pentose phosphate pathway: 17, 29
- Arginine and proline metabolism: 15, 30
- Glycine, serine, alanine, and threonine metabolism: 15, 29
- O-glycan degradation: 15, 0
- Pentose and glucuronate interconversions: 14, 16
- Terpenoid backbone biosynthesis: 14, 16
- Pyrimidine catabolism: 14, 17
- Ubiquinone and other terpenoid-quinone biosynthesis: 13, 0
- Purine catabolism: 12, 25
- Aminosugar metabolism: 12, 23
- Pyrimidine synthesis: 12, 45
- Fructose and mannose metabolism: 12, 18
- Purine synthesis: 11, 19
- CoA synthesis: 10, 17
- Vitamin B2 metabolism: 10, 16
- Histidine metabolism: 10, 19
- Phenylalanine metabolism: 10, 27
- Citric acid cycle: 10, 21
- Tryptophan metabolism: 9, 10
- Thiamine metabolism: 9, 25
- Fatty acid oxidation: 8, 8
- Lysine metabolism: 7, 10
- Vitamin B6 metabolism: 7, 10
- Urea cycle: 7, 14
- Alanine and aspartate metabolism: 7, 19
- Glyoxylate and dicarboxylate metabolism: 7, 16
- Wood-Ljungdahl Pathway: 6, 0
- Galactose metabolism: 6, 15
- Biotin metabolism: 5, 9
- Reactions with no subsystem: 5, 25
- Heme synthesis: 5, 2
- Plant polysaccharide degradation: 5, 11
- Glutamate metabolism: 5, 22
- Propanoate metabolism: 4, 13
- Butanoate metabolism: 4, 6
- Nucleotide salvage pathway: 4, 6
- Glutathione metabolism: 4, 5
- Cholesterol metabolism: 4, 8
- Inositol phosphate metabolism: 4, 2
- Unassigned: 4, 10
- Ascorbate and aldarate metabolism: 3, 2
- Tyrosine metabolism: 3, 11
- Nucleotide sugar metabolism: 2, 3
- Lipopolysaccharide biosynthesis: 2, 6
- tRNA Charging: 2, 2
- Aminobenzoate degradation: 1, 2
- Beta-alanine metabolism: 1, 1
- Benzoate degradation: 1, 2
- Tetrahydrobiopterin metabolism: 1, 1
- Miscellaneous: 1, 0
- Biosynthesis of siderophore group nonribosomal peptides: 1, 1
- Squalene and cholesterol synthesis: 1, 1
- Oxidative phosphorylation: 1, 2
- Others: 1, 2
- Selenoamino acid metabolism: 1, 3
- Naphthalene degradation: 1, 2
- ROS detoxification: 1, 3
- Sulfur metabolism: 1, 3